One subsystem of Pelotomaculum_0 (cgj-tang/MAMBO_MCMC_run), a genome-scale metabolic model of Pelotomaculum thermopropionicum SI: 5 reactions and 9 genes.
The model file names no subsystems; reactions are grouped by the subsystem or pathway that their identifiers have in BiGG, VMH, KEGG or MetaCyc, so a group may be only a fragment of its pathway.

1. UDPglucose 4-epimerase, EC 5.1.3.2
   UDP-glucose ⇌ UDP-galactose  (cytosol_0)
   Genes: (fig|370438.4.peg.485) or (fig|370438.4.peg.3096) or (fig|370438.4.peg.1231) or (fig|370438.4.peg.1225)

2. UTP alpha D galactose 1 phosphate uridylyltransferase, EC 2.7.7.10
   UTP + D-Galactose 1-phosphate ⇌ PPi + UDP-galactose  (cytosol_0)
   Genes: fig|370438.4.peg.1499

3. Galactitol-1-phosphate:NAD oxidoreductase, EC 1.1.1.-, 1.1.1.251
   NAD + Galactitol 1-phosphate ⇌ NADH + H+ + D-Tagatose 6-phosphate  (cytosol_0)
   Genes: (fig|370438.4.peg.307) or (fig|370438.4.peg.307)

4. ATP:D-tagatose-6-phosphate 1-phosphotransferase, EC 2.7.1.11, 2.7.1.144, 2.7.1.56
   ATP + D-Tagatose 6-phosphate ⇌ ADP + H+ + D-Tagatose 1,6-biphosphate  (cytosol_0)
   Genes: (fig|370438.4.peg.2488) or (fig|370438.4.peg.1559)

5. 2 dehydro 3 deoxy D galactonate 6 phosphate D glyceraldehyde 3 phosphate lyase pyruvate forming, EC 4.1.2.21, 4.1.2.55
   2-Dehydro-3-deoxy-D-galactonate 6-phosphate ⇌ Pyruvate + Glyceraldehyde3-phosphate  (cytosol_0)
   Genes: fig|370438.4.peg.235

Genes: fig|370438.4.peg.2488, fig|370438.4.peg.1559, fig|370438.4.peg.485, fig|370438.4.peg.3096, fig|370438.4.peg.1231, fig|370438.4.peg.1225, fig|370438.4.peg.307, fig|370438.4.peg.1499, fig|370438.4.peg.235

Subsystem: Galactose metabolism